Reactions with no subsystem in Saccharomyces cerevisiae S288C (part 100 of 128)
Subsystem of modelSCE_Inulinase (edkerk/pcSecYeastSpecies), a genome-scale metabolic model of Saccharomyces cerevisiae S288C. It holds 21267 reactions and 874 genes.

- 702 H2O + 351 ATP + 351 GTP + 11 Ala-tRNA(Ala) + 7 Arg-tRNA(Arg) + 7 Asn-tRNA(Asn) + 13 Asp-tRNA(Asp) + 9 Gln-tRNA(Gln) + 13 Glu-tRNA(Glu) + 4 Gly-tRNA(Gly) + 2 His-tRNA(His) + 9 Ile-tRNA(Ile) + 16 Leu-tRNA(Leu) + 22 Lys-tRNA(Lys) + 5 Met-tRNA(Met) + 5 Phe-tRNA(Phe) + 5 Pro-tRNA(Pro) + 18 Ser-tRNA(Ser) + 10 Thr-tRNA(Thr) + 2 Trp-tRNA(Trp) + 4 Tyr-tRNA(Tyr) + 13 Val-tRNA(Val) → 702 H+ + 702 phosphate + 351 ADP + 351 GDP + 11 tRNA(Ala) + 7 tRNA(Arg) + 7 tRNA(Asn) + 13 tRNA(Asp) + 9 tRNA(Gln) + 13 tRNA(Glu) + 4 tRNA(Gly) + 2 tRNA(His) + 9 tRNA(Ile) + 16 tRNA(Leu) + 22 tRNA(Lys) + 5 tRNA(Met) + 5 tRNA(Phe) + 5 tRNA(Pro) + 18 tRNA(Ser) + 10 tRNA(Thr) + 2 tRNA(Trp) + 4 tRNA(Tyr) + 13 tRNA(Val) + YKL016C_peptide in the cytoplasm. r_YKL016C_peptide_translation, no gene assigned.
- 1270 H2O + 635 ATP + 635 GTP + 18 Ala-tRNA(Ala) + 14 Arg-tRNA(Arg) + 17 Asn-tRNA(Asn) + 26 Asp-tRNA(Asp) + 4 Cys-tRNA(Cys) + 10 Gln-tRNA(Gln) + 21 Glu-tRNA(Glu) + 5 Gly-tRNA(Gly) + 9 His-tRNA(His) + 22 Ile-tRNA(Ile) + 39 Leu-tRNA(Leu) + 17 Lys-tRNA(Lys) + 9 Met-tRNA(Met) + 13 Phe-tRNA(Phe) + 15 Pro-tRNA(Pro) + 22 Ser-tRNA(Ser) + 12 Thr-tRNA(Thr) + 11 Trp-tRNA(Trp) + 19 Tyr-tRNA(Tyr) + 14 Val-tRNA(Val) → 1270 H+ + 1270 phosphate + 635 ADP + 635 GDP + 18 tRNA(Ala) + 14 tRNA(Arg) + 17 tRNA(Asn) + 26 tRNA(Asp) + 4 tRNA(Cys) + 10 tRNA(Gln) + 21 tRNA(Glu) + 5 tRNA(Gly) + 9 tRNA(His) + 22 tRNA(Ile) + 39 tRNA(Leu) + 17 tRNA(Lys) + 9 tRNA(Met) + 13 tRNA(Phe) + 15 tRNA(Pro) + 22 tRNA(Ser) + 12 tRNA(Thr) + 11 tRNA(Trp) + 19 tRNA(Tyr) + 14 tRNA(Val) + YKL019W_peptide in the cytoplasm. r_YKL019W_peptide_translation, no gene assigned.
- 822 H2O + 411 ATP + 411 GTP + 12 Ala-tRNA(Ala) + 13 Arg-tRNA(Arg) + 6 Asn-tRNA(Asn) + 16 Asp-tRNA(Asp) + 4 Cys-tRNA(Cys) + 9 Gln-tRNA(Gln) + 15 Glu-tRNA(Glu) + 13 Gly-tRNA(Gly) + 2 His-tRNA(His) + 15 Ile-tRNA(Ile) + 15 Leu-tRNA(Leu) + 17 Lys-tRNA(Lys) + 5 Met-tRNA(Met) + 12 Phe-tRNA(Phe) + 7 Pro-tRNA(Pro) + 16 Ser-tRNA(Ser) + 9 Thr-tRNA(Thr) + 4 Tyr-tRNA(Tyr) + 15 Val-tRNA(Val) → 822 H+ + 822 phosphate + 411 ADP + 411 GDP + 12 tRNA(Ala) + 13 tRNA(Arg) + 6 tRNA(Asn) + 16 tRNA(Asp) + 4 tRNA(Cys) + 9 tRNA(Gln) + 15 tRNA(Glu) + 13 tRNA(Gly) + 2 tRNA(His) + 15 tRNA(Ile) + 15 tRNA(Leu) + 17 tRNA(Lys) + 5 tRNA(Met) + 12 tRNA(Phe) + 7 tRNA(Pro) + 16 tRNA(Ser) + 9 tRNA(Thr) + 4 tRNA(Tyr) + 15 tRNA(Val) + YKL024C_peptide in the cytoplasm. r_YKL024C_peptide_translation, no gene assigned.
- 674 H2O + 337 ATP + 337 GTP + 3 Ala-tRNA(Ala) + 5 Arg-tRNA(Arg) + 12 Asn-tRNA(Asn) + 5 Asp-tRNA(Asp) + 6 Cys-tRNA(Cys) + 9 Gln-tRNA(Gln) + 14 Glu-tRNA(Glu) + 9 Gly-tRNA(Gly) + 3 His-tRNA(His) + 11 Ile-tRNA(Ile) + 11 Leu-tRNA(Leu) + 18 Lys-tRNA(Lys) + 4 Met-tRNA(Met) + 14 Phe-tRNA(Phe) + 11 Pro-tRNA(Pro) + 9 Ser-tRNA(Ser) + 3 Thr-tRNA(Thr) + Trp-tRNA(Trp) + 7 Tyr-tRNA(Tyr) + 13 Val-tRNA(Val) → 674 H+ + 674 phosphate + 337 ADP + 337 GDP + 3 tRNA(Ala) + 5 tRNA(Arg) + 12 tRNA(Asn) + 5 tRNA(Asp) + 6 tRNA(Cys) + 9 tRNA(Gln) + 14 tRNA(Glu) + 9 tRNA(Gly) + 3 tRNA(His) + 11 tRNA(Ile) + 11 tRNA(Leu) + 18 tRNA(Lys) + 4 tRNA(Met) + 14 tRNA(Phe) + 11 tRNA(Pro) + 9 tRNA(Ser) + 3 tRNA(Thr) + tRNA(Trp) + 7 tRNA(Tyr) + 13 tRNA(Val) + YKL026C_peptide in the cytoplasm. r_YKL026C_peptide_translation, no gene assigned.
- 2682 H2O + 1341 ATP + 1341 GTP + 55 Ala-tRNA(Ala) + 45 Arg-tRNA(Arg) + 28 Asn-tRNA(Asn) + 35 Asp-tRNA(Asp) + 9 Cys-tRNA(Cys) + 26 Gln-tRNA(Gln) + 42 Glu-tRNA(Glu) + 43 Gly-tRNA(Gly) + 17 His-tRNA(His) + 37 Ile-tRNA(Ile) + 65 Leu-tRNA(Leu) + 36 Lys-tRNA(Lys) + 13 Met-tRNA(Met) + 22 Phe-tRNA(Phe) + 39 Pro-tRNA(Pro) + 41 Ser-tRNA(Ser) + 45 Thr-tRNA(Thr) + 5 Trp-tRNA(Trp) + 20 Tyr-tRNA(Tyr) + 47 Val-tRNA(Val) → 2682 H+ + 2682 phosphate + 1341 ADP + 1341 GDP + 55 tRNA(Ala) + 45 tRNA(Arg) + 28 tRNA(Asn) + 35 tRNA(Asp) + 9 tRNA(Cys) + 26 tRNA(Gln) + 42 tRNA(Glu) + 43 tRNA(Gly) + 17 tRNA(His) + 37 tRNA(Ile) + 65 tRNA(Leu) + 36 tRNA(Lys) + 13 tRNA(Met) + 22 tRNA(Phe) + 39 tRNA(Pro) + 41 tRNA(Ser) + 45 tRNA(Thr) + 5 tRNA(Trp) + 20 tRNA(Tyr) + 47 tRNA(Val) + YKL029C_peptide in the cytoplasm. r_YKL029C_peptide_translation, no gene assigned.
- 2002 H2O + 1001 ATP + 1001 GTP + 23 Ala-tRNA(Ala) + 26 Arg-tRNA(Arg) + 33 Asn-tRNA(Asn) + 31 Asp-tRNA(Asp) + 4 Cys-tRNA(Cys) + 12 Gln-tRNA(Gln) + 31 Glu-tRNA(Glu) + 30 Gly-tRNA(Gly) + 16 His-tRNA(His) + 34 Ile-tRNA(Ile) + 57 Leu-tRNA(Leu) + 35 Lys-tRNA(Lys) + 8 Met-tRNA(Met) + 21 Phe-tRNA(Phe) + 21 Pro-tRNA(Pro) + 39 Ser-tRNA(Ser) + 29 Thr-tRNA(Thr) + 3 Trp-tRNA(Trp) + 11 Tyr-tRNA(Tyr) + 36 Val-tRNA(Val) → 2002 H+ + 2002 phosphate + 1001 ADP + 1001 GDP + 23 tRNA(Ala) + 26 tRNA(Arg) + 33 tRNA(Asn) + 31 tRNA(Asp) + 4 tRNA(Cys) + 12 tRNA(Gln) + 31 tRNA(Glu) + 30 tRNA(Gly) + 16 tRNA(His) + 34 tRNA(Ile) + 57 tRNA(Leu) + 35 tRNA(Lys) + 8 tRNA(Met) + 21 tRNA(Phe) + 21 tRNA(Pro) + 39 tRNA(Ser) + 29 tRNA(Thr) + 3 tRNA(Trp) + 11 tRNA(Tyr) + 36 tRNA(Val) + YKL035W_peptide in the cytoplasm. r_YKL035W_peptide_translation, no gene assigned.
- 1118 H2O + 559 ATP + 559 GTP + 20 Ala-tRNA(Ala) + 16 Arg-tRNA(Arg) + 11 Asn-tRNA(Asn) + 8 Asp-tRNA(Asp) + 7 Cys-tRNA(Cys) + 13 Gln-tRNA(Gln) + 17 Glu-tRNA(Glu) + 16 Gly-tRNA(Gly) + 3 His-tRNA(His) + 23 Ile-tRNA(Ile) + 22 Leu-tRNA(Leu) + 17 Lys-tRNA(Lys) + 11 Met-tRNA(Met) + 7 Phe-tRNA(Phe) + 13 Pro-tRNA(Pro) + 27 Ser-tRNA(Ser) + 19 Thr-tRNA(Thr) + 5 Trp-tRNA(Trp) + 11 Tyr-tRNA(Tyr) + 13 Val-tRNA(Val) → 1118 H+ + 1118 phosphate + 559 ADP + 559 GDP + 20 tRNA(Ala) + 16 tRNA(Arg) + 11 tRNA(Asn) + 8 tRNA(Asp) + 7 tRNA(Cys) + 13 tRNA(Gln) + 17 tRNA(Glu) + 16 tRNA(Gly) + 3 tRNA(His) + 23 tRNA(Ile) + 22 tRNA(Leu) + 17 tRNA(Lys) + 11 tRNA(Met) + 7 tRNA(Phe) + 13 tRNA(Pro) + 27 tRNA(Ser) + 19 tRNA(Thr) + 5 tRNA(Trp) + 11 tRNA(Tyr) + 13 tRNA(Val) + YKL055C_peptide in the cytoplasm. r_YKL055C_peptide_translation, no gene assigned.
- 1442 H2O + 721 ATP + 721 GTP + 33 Ala-tRNA(Ala) + 10 Arg-tRNA(Arg) + 18 Asn-tRNA(Asn) + 18 Asp-tRNA(Asp) + 5 Cys-tRNA(Cys) + 9 Gln-tRNA(Gln) + 31 Glu-tRNA(Glu) + 30 Gly-tRNA(Gly) + 12 His-tRNA(His) + 23 Ile-tRNA(Ile) + 24 Leu-tRNA(Leu) + 27 Lys-tRNA(Lys) + 9 Met-tRNA(Met) + 15 Phe-tRNA(Phe) + 16 Pro-tRNA(Pro) + 20 Ser-tRNA(Ser) + 20 Thr-tRNA(Thr) + 3 Trp-tRNA(Trp) + 15 Tyr-tRNA(Tyr) + 22 Val-tRNA(Val) → 1442 H+ + 1442 phosphate + 721 ADP + 721 GDP + 33 tRNA(Ala) + 10 tRNA(Arg) + 18 tRNA(Asn) + 18 tRNA(Asp) + 5 tRNA(Cys) + 9 tRNA(Gln) + 31 tRNA(Glu) + 30 tRNA(Gly) + 12 tRNA(His) + 23 tRNA(Ile) + 24 tRNA(Leu) + 27 tRNA(Lys) + 9 tRNA(Met) + 15 tRNA(Phe) + 16 tRNA(Pro) + 20 tRNA(Ser) + 20 tRNA(Thr) + 3 tRNA(Trp) + 15 tRNA(Tyr) + 22 tRNA(Val) + YKL060C_peptide in the cytoplasm. r_YKL060C_peptide_translation, no gene assigned.
- 618 H2O + 309 ATP + 309 GTP + 9 Ala-tRNA(Ala) + 8 Arg-tRNA(Arg) + 4 Asn-tRNA(Asn) + 9 Asp-tRNA(Asp) + Cys-tRNA(Cys) + 6 Gln-tRNA(Gln) + 11 Glu-tRNA(Glu) + 14 Gly-tRNA(Gly) + 3 His-tRNA(His) + 9 Ile-tRNA(Ile) + 12 Leu-tRNA(Leu) + 14 Lys-tRNA(Lys) + 4 Met-tRNA(Met) + 7 Phe-tRNA(Phe) + 6 Pro-tRNA(Pro) + 11 Ser-tRNA(Ser) + 6 Thr-tRNA(Thr) + 4 Trp-tRNA(Trp) + 3 Tyr-tRNA(Tyr) + 13 Val-tRNA(Val) → 618 H+ + 618 phosphate + 309 ADP + 309 GDP + 9 tRNA(Ala) + 8 tRNA(Arg) + 4 tRNA(Asn) + 9 tRNA(Asp) + tRNA(Cys) + 6 tRNA(Gln) + 11 tRNA(Glu) + 14 tRNA(Gly) + 3 tRNA(His) + 9 tRNA(Ile) + 12 tRNA(Leu) + 14 tRNA(Lys) + 4 tRNA(Met) + 7 tRNA(Phe) + 6 tRNA(Pro) + 11 tRNA(Ser) + 6 tRNA(Thr) + 4 tRNA(Trp) + 3 tRNA(Tyr) + 13 tRNA(Val) + YKL067W_peptide in the cytoplasm. r_YKL067W_peptide_translation, no gene assigned.
- 726 H2O + 363 ATP + 363 GTP + 11 Ala-tRNA(Ala) + 11 Asn-tRNA(Asn) + 11 Asp-tRNA(Asp) + 6 Cys-tRNA(Cys) + 7 Gln-tRNA(Gln) + 12 Glu-tRNA(Glu) + 15 Gly-tRNA(Gly) + 6 His-tRNA(His) + 13 Ile-tRNA(Ile) + 16 Leu-tRNA(Leu) + 13 Lys-tRNA(Lys) + 3 Met-tRNA(Met) + 7 Phe-tRNA(Phe) + 4 Pro-tRNA(Pro) + 15 Ser-tRNA(Ser) + 8 Thr-tRNA(Thr) + 3 Trp-tRNA(Trp) + 6 Tyr-tRNA(Tyr) + 14 Val-tRNA(Val) → 726 H+ + 726 phosphate + 363 ADP + 363 GDP + 11 tRNA(Ala) + 11 tRNA(Asn) + 11 tRNA(Asp) + 6 tRNA(Cys) + 7 tRNA(Gln) + 12 tRNA(Glu) + 15 tRNA(Gly) + 6 tRNA(His) + 13 tRNA(Ile) + 16 tRNA(Leu) + 13 tRNA(Lys) + 3 tRNA(Met) + 7 tRNA(Phe) + 4 tRNA(Pro) + 15 tRNA(Ser) + 8 tRNA(Thr) + 3 tRNA(Trp) + 6 tRNA(Tyr) + 14 tRNA(Val) + YKL069W_peptide in the cytoplasm. r_YKL069W_peptide_translation, no gene assigned.
- 1574 H2O + 787 ATP + 787 GTP + 31 Ala-tRNA(Ala) + 12 Arg-tRNA(Arg) + 24 Asn-tRNA(Asn) + 21 Asp-tRNA(Asp) + Cys-tRNA(Cys) + 13 Gln-tRNA(Gln) + 28 Glu-tRNA(Glu) + 13 Gly-tRNA(Gly) + 7 His-tRNA(His) + 28 Ile-tRNA(Ile) + 40 Leu-tRNA(Leu) + 34 Lys-tRNA(Lys) + 5 Met-tRNA(Met) + 21 Phe-tRNA(Phe) + 16 Pro-tRNA(Pro) + 32 Ser-tRNA(Ser) + 22 Thr-tRNA(Thr) + 3 Trp-tRNA(Trp) + 14 Tyr-tRNA(Tyr) + 28 Val-tRNA(Val) → 1574 H+ + 1574 phosphate + 787 ADP + 787 GDP + 31 tRNA(Ala) + 12 tRNA(Arg) + 24 tRNA(Asn) + 21 tRNA(Asp) + tRNA(Cys) + 13 tRNA(Gln) + 28 tRNA(Glu) + 13 tRNA(Gly) + 7 tRNA(His) + 28 tRNA(Ile) + 40 tRNA(Leu) + 34 tRNA(Lys) + 5 tRNA(Met) + 21 tRNA(Phe) + 16 tRNA(Pro) + 32 tRNA(Ser) + 22 tRNA(Thr) + 3 tRNA(Trp) + 14 tRNA(Tyr) + 28 tRNA(Val) + YKL080W_peptide in the cytoplasm. r_YKL080W_peptide_translation, no gene assigned.
- 1342 H2O + 671 ATP + 671 GTP + 30 Ala-tRNA(Ala) + 12 Arg-tRNA(Arg) + 18 Asn-tRNA(Asn) + 17 Asp-tRNA(Asp) + Cys-tRNA(Cys) + 6 Gln-tRNA(Gln) + 20 Glu-tRNA(Glu) + 28 Gly-tRNA(Gly) + 8 His-tRNA(His) + 23 Ile-tRNA(Ile) + 30 Leu-tRNA(Leu) + 27 Lys-tRNA(Lys) + 7 Met-tRNA(Met) + 13 Phe-tRNA(Phe) + 19 Pro-tRNA(Pro) + 25 Ser-tRNA(Ser) + 19 Thr-tRNA(Thr) + 3 Tyr-tRNA(Tyr) + 29 Val-tRNA(Val) → 1342 H+ + 1342 phosphate + 671 ADP + 671 GDP + 30 tRNA(Ala) + 12 tRNA(Arg) + 18 tRNA(Asn) + 17 tRNA(Asp) + tRNA(Cys) + 6 tRNA(Gln) + 20 tRNA(Glu) + 28 tRNA(Gly) + 8 tRNA(His) + 23 tRNA(Ile) + 30 tRNA(Leu) + 27 tRNA(Lys) + 7 tRNA(Met) + 13 tRNA(Phe) + 19 tRNA(Pro) + 25 tRNA(Ser) + 19 tRNA(Thr) + 3 tRNA(Tyr) + 29 tRNA(Val) + YKL085W_peptide in the cytoplasm. r_YKL085W_peptide_translation, no gene assigned.
- 902 H2O + 451 ATP + 451 GTP + 9 Ala-tRNA(Ala) + 13 Arg-tRNA(Arg) + 15 Asn-tRNA(Asn) + 19 Asp-tRNA(Asp) + 4 Cys-tRNA(Cys) + 11 Gln-tRNA(Gln) + 13 Glu-tRNA(Glu) + 12 Gly-tRNA(Gly) + 6 His-tRNA(His) + 9 Ile-tRNA(Ile) + 15 Leu-tRNA(Leu) + 18 Lys-tRNA(Lys) + 6 Met-tRNA(Met) + 9 Phe-tRNA(Phe) + 13 Pro-tRNA(Pro) + 17 Ser-tRNA(Ser) + 11 Thr-tRNA(Thr) + 8 Trp-tRNA(Trp) + 7 Tyr-tRNA(Tyr) + 10 Val-tRNA(Val) → 902 H+ + 902 phosphate + 451 ADP + 451 GDP + 9 tRNA(Ala) + 13 tRNA(Arg) + 15 tRNA(Asn) + 19 tRNA(Asp) + 4 tRNA(Cys) + 11 tRNA(Gln) + 13 tRNA(Glu) + 12 tRNA(Gly) + 6 tRNA(His) + 9 tRNA(Ile) + 15 tRNA(Leu) + 18 tRNA(Lys) + 6 tRNA(Met) + 9 tRNA(Phe) + 13 tRNA(Pro) + 17 tRNA(Ser) + 11 tRNA(Thr) + 8 tRNA(Trp) + 7 tRNA(Tyr) + 10 tRNA(Val) + YKL087C_peptide in the cytoplasm. r_YKL087C_peptide_translation, no gene assigned.
- 2290 H2O + 1145 ATP + 1145 GTP + 29 Ala-tRNA(Ala) + 24 Arg-tRNA(Arg) + 43 Asn-tRNA(Asn) + 41 Asp-tRNA(Asp) + 2 Cys-tRNA(Cys) + 41 Gln-tRNA(Gln) + 62 Glu-tRNA(Glu) + 20 Gly-tRNA(Gly) + 13 His-tRNA(His) + 39 Ile-tRNA(Ile) + 35 Leu-tRNA(Leu) + 46 Lys-tRNA(Lys) + 13 Met-tRNA(Met) + 18 Phe-tRNA(Phe) + 26 Pro-tRNA(Pro) + 44 Ser-tRNA(Ser) + 33 Thr-tRNA(Thr) + 5 Trp-tRNA(Trp) + 8 Tyr-tRNA(Tyr) + 30 Val-tRNA(Val) → 2290 H+ + 2290 phosphate + 1145 ADP + 1145 GDP + 29 tRNA(Ala) + 24 tRNA(Arg) + 43 tRNA(Asn) + 41 tRNA(Asp) + 2 tRNA(Cys) + 41 tRNA(Gln) + 62 tRNA(Glu) + 20 tRNA(Gly) + 13 tRNA(His) + 39 tRNA(Ile) + 35 tRNA(Leu) + 46 tRNA(Lys) + 13 tRNA(Met) + 18 tRNA(Phe) + 26 tRNA(Pro) + 44 tRNA(Ser) + 33 tRNA(Thr) + 5 tRNA(Trp) + 8 tRNA(Tyr) + 30 tRNA(Val) + YKL088W_peptide in the cytoplasm. r_YKL088W_peptide_translation, no gene assigned.
- 1258 H2O + 629 ATP + 629 GTP + 14 Ala-tRNA(Ala) + 11 Arg-tRNA(Arg) + 16 Asn-tRNA(Asn) + 19 Asp-tRNA(Asp) + 4 Cys-tRNA(Cys) + 13 Gln-tRNA(Gln) + 15 Glu-tRNA(Glu) + 28 Gly-tRNA(Gly) + 12 His-tRNA(His) + 19 Ile-tRNA(Ile) + 24 Leu-tRNA(Leu) + 26 Lys-tRNA(Lys) + 11 Met-tRNA(Met) + 19 Phe-tRNA(Phe) + 18 Pro-tRNA(Pro) + 16 Ser-tRNA(Ser) + 17 Thr-tRNA(Thr) + 3 Trp-tRNA(Trp) + 15 Tyr-tRNA(Tyr) + 14 Val-tRNA(Val) → 1258 H+ + 1258 phosphate + 629 ADP + 629 GDP + 14 tRNA(Ala) + 11 tRNA(Arg) + 16 tRNA(Asn) + 19 tRNA(Asp) + 4 tRNA(Cys) + 13 tRNA(Gln) + 15 tRNA(Glu) + 28 tRNA(Gly) + 12 tRNA(His) + 19 tRNA(Ile) + 24 tRNA(Leu) + 26 tRNA(Lys) + 11 tRNA(Met) + 19 tRNA(Phe) + 18 tRNA(Pro) + 16 tRNA(Ser) + 17 tRNA(Thr) + 3 tRNA(Trp) + 15 tRNA(Tyr) + 14 tRNA(Val) + YKL094W_peptide in the cytoplasm. r_YKL094W_peptide_translation, no gene assigned.
- 2062 H2O + 1031 ATP + 1031 GTP + 31 Ala-tRNA(Ala) + 18 Arg-tRNA(Arg) + 28 Asn-tRNA(Asn) + 31 Asp-tRNA(Asp) + 5 Cys-tRNA(Cys) + 14 Gln-tRNA(Gln) + 39 Glu-tRNA(Glu) + 44 Gly-tRNA(Gly) + 14 His-tRNA(His) + 31 Ile-tRNA(Ile) + 50 Leu-tRNA(Leu) + 38 Lys-tRNA(Lys) + 7 Met-tRNA(Met) + 26 Phe-tRNA(Phe) + 24 Pro-tRNA(Pro) + 33 Ser-tRNA(Ser) + 28 Thr-tRNA(Thr) + 6 Trp-tRNA(Trp) + 15 Tyr-tRNA(Tyr) + 33 Val-tRNA(Val) → 2062 H+ + 2062 phosphate + 1031 ADP + 1031 GDP + 31 tRNA(Ala) + 18 tRNA(Arg) + 28 tRNA(Asn) + 31 tRNA(Asp) + 5 tRNA(Cys) + 14 tRNA(Gln) + 39 tRNA(Glu) + 44 tRNA(Gly) + 14 tRNA(His) + 31 tRNA(Ile) + 50 tRNA(Leu) + 38 tRNA(Lys) + 7 tRNA(Met) + 26 tRNA(Phe) + 24 tRNA(Pro) + 33 tRNA(Ser) + 28 tRNA(Thr) + 6 tRNA(Trp) + 15 tRNA(Tyr) + 33 tRNA(Val) + YKL103C_peptide in the cytoplasm. r_YKL103C_peptide_translation, no gene assigned.
- 2874 H2O + 1437 ATP + 1437 GTP + 45 Ala-tRNA(Ala) + 36 Arg-tRNA(Arg) + 30 Asn-tRNA(Asn) + 40 Asp-tRNA(Asp) + 16 Cys-tRNA(Cys) + 27 Gln-tRNA(Gln) + 53 Glu-tRNA(Glu) + 48 Gly-tRNA(Gly) + 21 His-tRNA(His) + 53 Ile-tRNA(Ile) + 76 Leu-tRNA(Leu) + 45 Lys-tRNA(Lys) + 12 Met-tRNA(Met) + 27 Phe-tRNA(Phe) + 27 Pro-tRNA(Pro) + 51 Ser-tRNA(Ser) + 34 Thr-tRNA(Thr) + 4 Trp-tRNA(Trp) + 21 Tyr-tRNA(Tyr) + 52 Val-tRNA(Val) → 2874 H+ + 2874 phosphate + 1437 ADP + 1437 GDP + 45 tRNA(Ala) + 36 tRNA(Arg) + 30 tRNA(Asn) + 40 tRNA(Asp) + 16 tRNA(Cys) + 27 tRNA(Gln) + 53 tRNA(Glu) + 48 tRNA(Gly) + 21 tRNA(His) + 53 tRNA(Ile) + 76 tRNA(Leu) + 45 tRNA(Lys) + 12 tRNA(Met) + 27 tRNA(Phe) + 27 tRNA(Pro) + 51 tRNA(Ser) + 34 tRNA(Thr) + 4 tRNA(Trp) + 21 tRNA(Tyr) + 52 tRNA(Val) + YKL104C_peptide in the cytoplasm. r_YKL104C_peptide_translation, no gene assigned.
- 1810 H2O + 905 ATP + 905 GTP + 20 Ala-tRNA(Ala) + 18 Arg-tRNA(Arg) + 34 Asn-tRNA(Asn) + 23 Asp-tRNA(Asp) + 8 Cys-tRNA(Cys) + 24 Gln-tRNA(Gln) + 18 Glu-tRNA(Glu) + 27 Gly-tRNA(Gly) + 9 His-tRNA(His) + 24 Ile-tRNA(Ile) + 47 Leu-tRNA(Leu) + 34 Lys-tRNA(Lys) + 11 Met-tRNA(Met) + 24 Phe-tRNA(Phe) + 22 Pro-tRNA(Pro) + 32 Ser-tRNA(Ser) + 17 Thr-tRNA(Thr) + 9 Trp-tRNA(Trp) + 22 Tyr-tRNA(Tyr) + 29 Val-tRNA(Val) → 1810 H+ + 1810 phosphate + 905 ADP + 905 GDP + 20 tRNA(Ala) + 18 tRNA(Arg) + 34 tRNA(Asn) + 23 tRNA(Asp) + 8 tRNA(Cys) + 24 tRNA(Gln) + 18 tRNA(Glu) + 27 tRNA(Gly) + 9 tRNA(His) + 24 tRNA(Ile) + 47 tRNA(Leu) + 34 tRNA(Lys) + 11 tRNA(Met) + 24 tRNA(Phe) + 22 tRNA(Pro) + 32 tRNA(Ser) + 17 tRNA(Thr) + 9 tRNA(Trp) + 22 tRNA(Tyr) + 29 tRNA(Val) + YKL106W_peptide in the cytoplasm. r_YKL106W_peptide_translation, no gene assigned.
- 1302 H2O + 651 ATP + 651 GTP + 26 Ala-tRNA(Ala) + 10 Arg-tRNA(Arg) + 15 Asn-tRNA(Asn) + 9 Asp-tRNA(Asp) + 3 Cys-tRNA(Cys) + 17 Gln-tRNA(Gln) + 12 Glu-tRNA(Glu) + 32 Gly-tRNA(Gly) + 5 His-tRNA(His) + 30 Ile-tRNA(Ile) + 28 Leu-tRNA(Leu) + 24 Lys-tRNA(Lys) + 10 Met-tRNA(Met) + 14 Phe-tRNA(Phe) + 11 Pro-tRNA(Pro) + 22 Ser-tRNA(Ser) + 18 Thr-tRNA(Thr) + 2 Trp-tRNA(Trp) + 11 Tyr-tRNA(Tyr) + 26 Val-tRNA(Val) → 1302 H+ + 1302 phosphate + 651 ADP + 651 GDP + 26 tRNA(Ala) + 10 tRNA(Arg) + 15 tRNA(Asn) + 9 tRNA(Asp) + 3 tRNA(Cys) + 17 tRNA(Gln) + 12 tRNA(Glu) + 32 tRNA(Gly) + 5 tRNA(His) + 30 tRNA(Ile) + 28 tRNA(Leu) + 24 tRNA(Lys) + 10 tRNA(Met) + 14 tRNA(Phe) + 11 tRNA(Pro) + 22 tRNA(Ser) + 18 tRNA(Thr) + 2 tRNA(Trp) + 11 tRNA(Tyr) + 26 tRNA(Val) + YKL120W_peptide in the cytoplasm. r_YKL120W_peptide_translation, no gene assigned.
- 2286 H2O + 1143 ATP + 1143 GTP + 41 Ala-tRNA(Ala) + 23 Arg-tRNA(Arg) + 27 Asn-tRNA(Asn) + 34 Asp-tRNA(Asp) + 7 Cys-tRNA(Cys) + 13 Gln-tRNA(Gln) + 34 Glu-tRNA(Glu) + 54 Gly-tRNA(Gly) + 10 His-tRNA(His) + 42 Ile-tRNA(Ile) + 46 Leu-tRNA(Leu) + 44 Lys-tRNA(Lys) + 6 Met-tRNA(Met) + 32 Phe-tRNA(Phe) + 30 Pro-tRNA(Pro) + 34 Ser-tRNA(Ser) + 31 Thr-tRNA(Thr) + 7 Trp-tRNA(Trp) + 24 Tyr-tRNA(Tyr) + 32 Val-tRNA(Val) → 2286 H+ + 2286 phosphate + 1143 ADP + 1143 GDP + 41 tRNA(Ala) + 23 tRNA(Arg) + 27 tRNA(Asn) + 34 tRNA(Asp) + 7 tRNA(Cys) + 13 tRNA(Gln) + 34 tRNA(Glu) + 54 tRNA(Gly) + 10 tRNA(His) + 42 tRNA(Ile) + 46 tRNA(Leu) + 44 tRNA(Lys) + 6 tRNA(Met) + 32 tRNA(Phe) + 30 tRNA(Pro) + 34 tRNA(Ser) + 31 tRNA(Thr) + 7 tRNA(Trp) + 24 tRNA(Tyr) + 32 tRNA(Val) + YKL127W_peptide in the cytoplasm. r_YKL127W_peptide_translation, no gene assigned.
- 1726 H2O + 863 ATP + 863 GTP + 21 Ala-tRNA(Ala) + 22 Arg-tRNA(Arg) + 24 Asn-tRNA(Asn) + 22 Asp-tRNA(Asp) + 14 Cys-tRNA(Cys) + 18 Gln-tRNA(Gln) + 24 Glu-tRNA(Glu) + 22 Gly-tRNA(Gly) + 9 His-tRNA(His) + 36 Ile-tRNA(Ile) + 54 Leu-tRNA(Leu) + 23 Lys-tRNA(Lys) + 4 Met-tRNA(Met) + 12 Phe-tRNA(Phe) + 17 Pro-tRNA(Pro) + 35 Ser-tRNA(Ser) + 29 Thr-tRNA(Thr) + 5 Trp-tRNA(Trp) + 12 Tyr-tRNA(Tyr) + 28 Val-tRNA(Val) → 1726 H+ + 1726 phosphate + 863 ADP + 863 GDP + 21 tRNA(Ala) + 22 tRNA(Arg) + 24 tRNA(Asn) + 22 tRNA(Asp) + 14 tRNA(Cys) + 18 tRNA(Gln) + 24 tRNA(Glu) + 22 tRNA(Gly) + 9 tRNA(His) + 36 tRNA(Ile) + 54 tRNA(Leu) + 23 tRNA(Lys) + 4 tRNA(Met) + 12 tRNA(Phe) + 17 tRNA(Pro) + 35 tRNA(Ser) + 29 tRNA(Thr) + 5 tRNA(Trp) + 12 tRNA(Tyr) + 28 tRNA(Val) + YKL132C_peptide in the cytoplasm. r_YKL132C_peptide_translation, no gene assigned.
- 2198 H2O + 1099 ATP + 1099 GTP + 28 Ala-tRNA(Ala) + 24 Arg-tRNA(Arg) + 37 Asn-tRNA(Asn) + 37 Asp-tRNA(Asp) + 6 Cys-tRNA(Cys) + 16 Gln-tRNA(Gln) + 26 Glu-tRNA(Glu) + 15 Gly-tRNA(Gly) + 19 His-tRNA(His) + 48 Ile-tRNA(Ile) + 55 Leu-tRNA(Leu) + 33 Lys-tRNA(Lys) + 12 Met-tRNA(Met) + 34 Phe-tRNA(Phe) + 25 Pro-tRNA(Pro) + 49 Ser-tRNA(Ser) + 29 Thr-tRNA(Thr) + 9 Trp-tRNA(Trp) + 15 Tyr-tRNA(Tyr) + 32 Val-tRNA(Val) → 2198 H+ + 2198 phosphate + 1099 ADP + 1099 GDP + 28 tRNA(Ala) + 24 tRNA(Arg) + 37 tRNA(Asn) + 37 tRNA(Asp) + 6 tRNA(Cys) + 16 tRNA(Gln) + 26 tRNA(Glu) + 15 tRNA(Gly) + 19 tRNA(His) + 48 tRNA(Ile) + 55 tRNA(Leu) + 33 tRNA(Lys) + 12 tRNA(Met) + 34 tRNA(Phe) + 25 tRNA(Pro) + 49 tRNA(Ser) + 29 tRNA(Thr) + 9 tRNA(Trp) + 15 tRNA(Tyr) + 32 tRNA(Val) + YKL140W_peptide in the cytoplasm. r_YKL140W_peptide_translation, no gene assigned.
- 798 H2O + 399 ATP + 399 GTP + 18 Ala-tRNA(Ala) + 9 Arg-tRNA(Arg) + 7 Asn-tRNA(Asn) + Asp-tRNA(Asp) + 5 Gln-tRNA(Gln) + 6 Glu-tRNA(Glu) + 14 Gly-tRNA(Gly) + 5 His-tRNA(His) + 12 Ile-tRNA(Ile) + 33 Leu-tRNA(Leu) + 13 Lys-tRNA(Lys) + 6 Met-tRNA(Met) + 10 Phe-tRNA(Phe) + 5 Pro-tRNA(Pro) + 19 Ser-tRNA(Ser) + 16 Thr-tRNA(Thr) + 4 Trp-tRNA(Trp) + 9 Tyr-tRNA(Tyr) + 7 Val-tRNA(Val) → 798 H+ + 798 phosphate + 399 ADP + 399 GDP + 18 tRNA(Ala) + 9 tRNA(Arg) + 7 tRNA(Asn) + tRNA(Asp) + 5 tRNA(Gln) + 6 tRNA(Glu) + 14 tRNA(Gly) + 5 tRNA(His) + 12 tRNA(Ile) + 33 tRNA(Leu) + 13 tRNA(Lys) + 6 tRNA(Met) + 10 tRNA(Phe) + 5 tRNA(Pro) + 19 tRNA(Ser) + 16 tRNA(Thr) + 4 tRNA(Trp) + 9 tRNA(Tyr) + 7 tRNA(Val) + YKL141W_peptide in the cytoplasm. r_YKL141W_peptide_translation, no gene assigned.
- 2774 H2O + 1387 ATP + 1387 GTP + 54 Ala-tRNA(Ala) + 25 Arg-tRNA(Arg) + 41 Asn-tRNA(Asn) + 19 Asp-tRNA(Asp) + 9 Cys-tRNA(Cys) + 18 Gln-tRNA(Gln) + 30 Glu-tRNA(Glu) + 50 Gly-tRNA(Gly) + 18 His-tRNA(His) + 46 Ile-tRNA(Ile) + 76 Leu-tRNA(Leu) + 31 Lys-tRNA(Lys) + 12 Met-tRNA(Met) + 37 Phe-tRNA(Phe) + 36 Pro-tRNA(Pro) + 78 Ser-tRNA(Ser) + 39 Thr-tRNA(Thr) + 8 Trp-tRNA(Trp) + 23 Tyr-tRNA(Tyr) + 43 Val-tRNA(Val) → 2774 H+ + 2774 phosphate + 1387 ADP + 1387 GDP + 54 tRNA(Ala) + 25 tRNA(Arg) + 41 tRNA(Asn) + 19 tRNA(Asp) + 9 tRNA(Cys) + 18 tRNA(Gln) + 30 tRNA(Glu) + 50 tRNA(Gly) + 18 tRNA(His) + 46 tRNA(Ile) + 76 tRNA(Leu) + 31 tRNA(Lys) + 12 tRNA(Met) + 37 tRNA(Phe) + 36 tRNA(Pro) + 78 tRNA(Ser) + 39 tRNA(Thr) + 8 tRNA(Trp) + 23 tRNA(Tyr) + 43 tRNA(Val) + YKL146W_peptide in the cytoplasm. r_YKL146W_peptide_translation, no gene assigned.
- 2566 H2O + 1283 ATP + 1283 GTP + 61 Ala-tRNA(Ala) + 39 Arg-tRNA(Arg) + 23 Asn-tRNA(Asn) + 36 Asp-tRNA(Asp) + 11 Cys-tRNA(Cys) + 19 Gln-tRNA(Gln) + 38 Glu-tRNA(Glu) + 58 Gly-tRNA(Gly) + 26 His-tRNA(His) + 31 Ile-tRNA(Ile) + 51 Leu-tRNA(Leu) + 34 Lys-tRNA(Lys) + 16 Met-tRNA(Met) + 19 Phe-tRNA(Phe) + 23 Pro-tRNA(Pro) + 40 Ser-tRNA(Ser) + 48 Thr-tRNA(Thr) + 7 Trp-tRNA(Trp) + 21 Tyr-tRNA(Tyr) + 40 Val-tRNA(Val) → 2566 H+ + 2566 phosphate + 1283 ADP + 1283 GDP + 61 tRNA(Ala) + 39 tRNA(Arg) + 23 tRNA(Asn) + 36 tRNA(Asp) + 11 tRNA(Cys) + 19 tRNA(Gln) + 38 tRNA(Glu) + 58 tRNA(Gly) + 26 tRNA(His) + 31 tRNA(Ile) + 51 tRNA(Leu) + 34 tRNA(Lys) + 16 tRNA(Met) + 19 tRNA(Phe) + 23 tRNA(Pro) + 40 tRNA(Ser) + 48 tRNA(Thr) + 7 tRNA(Trp) + 21 tRNA(Tyr) + 40 tRNA(Val) + YKL148C_peptide in the cytoplasm. r_YKL148C_peptide_translation, no gene assigned.
- 1214 H2O + 607 ATP + 607 GTP + 15 Ala-tRNA(Ala) + 7 Arg-tRNA(Arg) + 16 Asn-tRNA(Asn) + 20 Asp-tRNA(Asp) + Cys-tRNA(Cys) + 12 Gln-tRNA(Gln) + 15 Glu-tRNA(Glu) + 20 Gly-tRNA(Gly) + 10 His-tRNA(His) + 15 Ile-tRNA(Ile) + 26 Leu-tRNA(Leu) + 31 Lys-tRNA(Lys) + 6 Met-tRNA(Met) + 23 Phe-tRNA(Phe) + 19 Pro-tRNA(Pro) + 22 Ser-tRNA(Ser) + 15 Thr-tRNA(Thr) + 3 Trp-tRNA(Trp) + 9 Tyr-tRNA(Tyr) + 18 Val-tRNA(Val) → 1214 H+ + 1214 phosphate + 607 ADP + 607 GDP + 15 tRNA(Ala) + 7 tRNA(Arg) + 16 tRNA(Asn) + 20 tRNA(Asp) + tRNA(Cys) + 12 tRNA(Gln) + 15 tRNA(Glu) + 20 tRNA(Gly) + 10 tRNA(His) + 15 tRNA(Ile) + 26 tRNA(Leu) + 31 tRNA(Lys) + 6 tRNA(Met) + 23 tRNA(Phe) + 19 tRNA(Pro) + 22 tRNA(Ser) + 15 tRNA(Thr) + 3 tRNA(Trp) + 9 tRNA(Tyr) + 18 tRNA(Val) + YKL150W_peptide in the cytoplasm. r_YKL150W_peptide_translation, no gene assigned.
- 994 H2O + 497 ATP + 497 GTP + 24 Ala-tRNA(Ala) + 12 Arg-tRNA(Arg) + 11 Asn-tRNA(Asn) + 16 Asp-tRNA(Asp) + 8 Gln-tRNA(Gln) + 17 Glu-tRNA(Glu) + 15 Gly-tRNA(Gly) + 4 His-tRNA(His) + 11 Ile-tRNA(Ile) + 28 Leu-tRNA(Leu) + 24 Lys-tRNA(Lys) + 3 Met-tRNA(Met) + 6 Phe-tRNA(Phe) + 16 Pro-tRNA(Pro) + 15 Ser-tRNA(Ser) + 8 Thr-tRNA(Thr) + 5 Trp-tRNA(Trp) + 9 Tyr-tRNA(Tyr) + 16 Val-tRNA(Val) → 994 H+ + 994 phosphate + 497 ADP + 497 GDP + 24 tRNA(Ala) + 12 tRNA(Arg) + 11 tRNA(Asn) + 16 tRNA(Asp) + 8 tRNA(Gln) + 17 tRNA(Glu) + 15 tRNA(Gly) + 4 tRNA(His) + 11 tRNA(Ile) + 28 tRNA(Leu) + 24 tRNA(Lys) + 3 tRNA(Met) + 6 tRNA(Phe) + 16 tRNA(Pro) + 15 tRNA(Ser) + 8 tRNA(Thr) + 5 tRNA(Trp) + 9 tRNA(Tyr) + 16 tRNA(Val) + YKL152C_peptide in the cytoplasm. r_YKL152C_peptide_translation, no gene assigned.
- 3682 H2O + 1841 ATP + 1841 GTP + 43 Ala-tRNA(Ala) + 30 Arg-tRNA(Arg) + 43 Asn-tRNA(Asn) + 43 Asp-tRNA(Asp) + 5 Cys-tRNA(Cys) + 26 Gln-tRNA(Gln) + 39 Glu-tRNA(Glu) + 46 Gly-tRNA(Gly) + 26 His-tRNA(His) + 88 Ile-tRNA(Ile) + 108 Leu-tRNA(Leu) + 42 Lys-tRNA(Lys) + 20 Met-tRNA(Met) + 77 Phe-tRNA(Phe) + 34 Pro-tRNA(Pro) + 78 Ser-tRNA(Ser) + 56 Thr-tRNA(Thr) + 17 Trp-tRNA(Trp) + 45 Tyr-tRNA(Tyr) + 54 Val-tRNA(Val) → 3682 H+ + 3682 phosphate + 1841 ADP + 1841 GDP + 43 tRNA(Ala) + 30 tRNA(Arg) + 43 tRNA(Asn) + 43 tRNA(Asp) + 5 tRNA(Cys) + 26 tRNA(Gln) + 39 tRNA(Glu) + 46 tRNA(Gly) + 26 tRNA(His) + 88 tRNA(Ile) + 108 tRNA(Leu) + 42 tRNA(Lys) + 20 tRNA(Met) + 77 tRNA(Phe) + 34 tRNA(Pro) + 78 tRNA(Ser) + 56 tRNA(Thr) + 17 tRNA(Trp) + 45 tRNA(Tyr) + 54 tRNA(Val) + YKL165C_peptide in the cytoplasm. r_YKL165C_peptide_translation, no gene assigned.
- 2478 H2O + 1239 ATP + 1239 GTP + 33 Ala-tRNA(Ala) + 15 Arg-tRNA(Arg) + 32 Asn-tRNA(Asn) + 27 Asp-tRNA(Asp) + 8 Cys-tRNA(Cys) + 10 Gln-tRNA(Gln) + 32 Glu-tRNA(Glu) + 34 Gly-tRNA(Gly) + 13 His-tRNA(His) + 55 Ile-tRNA(Ile) + 78 Leu-tRNA(Leu) + 26 Lys-tRNA(Lys) + 18 Met-tRNA(Met) + 44 Phe-tRNA(Phe) + 24 Pro-tRNA(Pro) + 54 Ser-tRNA(Ser) + 34 Thr-tRNA(Thr) + 9 Trp-tRNA(Trp) + 21 Tyr-tRNA(Tyr) + 52 Val-tRNA(Val) → 2478 H+ + 2478 phosphate + 1239 ADP + 1239 GDP + 33 tRNA(Ala) + 15 tRNA(Arg) + 32 tRNA(Asn) + 27 tRNA(Asp) + 8 tRNA(Cys) + 10 tRNA(Gln) + 32 tRNA(Glu) + 34 tRNA(Gly) + 13 tRNA(His) + 55 tRNA(Ile) + 78 tRNA(Leu) + 26 tRNA(Lys) + 18 tRNA(Met) + 44 tRNA(Phe) + 24 tRNA(Pro) + 54 tRNA(Ser) + 34 tRNA(Thr) + 9 tRNA(Trp) + 21 tRNA(Tyr) + 52 tRNA(Val) + YKL174C_peptide in the cytoplasm. r_YKL174C_peptide_translation, no gene assigned.
- 1714 H2O + 857 ATP + 857 GTP + 30 Ala-tRNA(Ala) + 26 Arg-tRNA(Arg) + 18 Asn-tRNA(Asn) + 35 Asp-tRNA(Asp) + 8 Cys-tRNA(Cys) + 15 Gln-tRNA(Gln) + 27 Glu-tRNA(Glu) + 32 Gly-tRNA(Gly) + 12 His-tRNA(His) + 37 Ile-tRNA(Ile) + 35 Leu-tRNA(Leu) + 23 Lys-tRNA(Lys) + 12 Met-tRNA(Met) + 10 Phe-tRNA(Phe) + 15 Pro-tRNA(Pro) + 33 Ser-tRNA(Ser) + 17 Thr-tRNA(Thr) + Trp-tRNA(Trp) + 10 Tyr-tRNA(Tyr) + 32 Val-tRNA(Val) → 1714 H+ + 1714 phosphate + 857 ADP + 857 GDP + 30 tRNA(Ala) + 26 tRNA(Arg) + 18 tRNA(Asn) + 35 tRNA(Asp) + 8 tRNA(Cys) + 15 tRNA(Gln) + 27 tRNA(Glu) + 32 tRNA(Gly) + 12 tRNA(His) + 37 tRNA(Ile) + 35 tRNA(Leu) + 23 tRNA(Lys) + 12 tRNA(Met) + 10 tRNA(Phe) + 15 tRNA(Pro) + 33 tRNA(Ser) + 17 tRNA(Thr) + tRNA(Trp) + 10 tRNA(Tyr) + 32 tRNA(Val) + YKL181W_peptide in the cytoplasm. r_YKL181W_peptide_translation, no gene assigned.
- 8210 H2O + 4105 ATP + 4105 GTP + 128 Ala-tRNA(Ala) + 73 Arg-tRNA(Arg) + 98 Asn-tRNA(Asn) + 114 Asp-tRNA(Asp) + 15 Cys-tRNA(Cys) + 72 Gln-tRNA(Gln) + 136 Glu-tRNA(Glu) + 134 Gly-tRNA(Gly) + 39 His-tRNA(His) + 136 Ile-tRNA(Ile) + 179 Leu-tRNA(Leu) + 139 Lys-tRNA(Lys) + 43 Met-tRNA(Met) + 112 Phe-tRNA(Phe) + 109 Pro-tRNA(Pro) + 147 Ser-tRNA(Ser) + 131 Thr-tRNA(Thr) + 23 Trp-tRNA(Trp) + 62 Tyr-tRNA(Tyr) + 162 Val-tRNA(Val) → 8210 H+ + 8210 phosphate + 4105 ADP + 4105 GDP + 128 tRNA(Ala) + 73 tRNA(Arg) + 98 tRNA(Asn) + 114 tRNA(Asp) + 15 tRNA(Cys) + 72 tRNA(Gln) + 136 tRNA(Glu) + 134 tRNA(Gly) + 39 tRNA(His) + 136 tRNA(Ile) + 179 tRNA(Leu) + 139 tRNA(Lys) + 43 tRNA(Met) + 112 tRNA(Phe) + 109 tRNA(Pro) + 147 tRNA(Ser) + 131 tRNA(Thr) + 23 tRNA(Trp) + 62 tRNA(Tyr) + 162 tRNA(Val) + YKL182W_peptide in the cytoplasm. r_YKL182W_peptide_translation, no gene assigned.
- 1870 H2O + 935 ATP + 935 GTP + 35 Ala-tRNA(Ala) + 16 Arg-tRNA(Arg) + 26 Asn-tRNA(Asn) + 30 Asp-tRNA(Asp) + 11 Cys-tRNA(Cys) + 12 Gln-tRNA(Gln) + 32 Glu-tRNA(Glu) + 25 Gly-tRNA(Gly) + 12 His-tRNA(His) + 24 Ile-tRNA(Ile) + 46 Leu-tRNA(Leu) + 31 Lys-tRNA(Lys) + 8 Met-tRNA(Met) + 26 Phe-tRNA(Phe) + 18 Pro-tRNA(Pro) + 33 Ser-tRNA(Ser) + 27 Thr-tRNA(Thr) + 3 Trp-tRNA(Trp) + 20 Tyr-tRNA(Tyr) + 32 Val-tRNA(Val) → 1870 H+ + 1870 phosphate + 935 ADP + 935 GDP + 35 tRNA(Ala) + 16 tRNA(Arg) + 26 tRNA(Asn) + 30 tRNA(Asp) + 11 tRNA(Cys) + 12 tRNA(Gln) + 32 tRNA(Glu) + 25 tRNA(Gly) + 12 tRNA(His) + 24 tRNA(Ile) + 46 tRNA(Leu) + 31 tRNA(Lys) + 8 tRNA(Met) + 26 tRNA(Phe) + 18 tRNA(Pro) + 33 tRNA(Ser) + 27 tRNA(Thr) + 3 tRNA(Trp) + 20 tRNA(Tyr) + 32 tRNA(Val) + YKL184W_peptide in the cytoplasm. r_YKL184W_peptide_translation, no gene assigned.
- 3418 H2O + 1709 ATP + 1709 GTP + 45 Ala-tRNA(Ala) + 48 Arg-tRNA(Arg) + 57 Asn-tRNA(Asn) + 44 Asp-tRNA(Asp) + 11 Cys-tRNA(Cys) + 31 Gln-tRNA(Gln) + 56 Glu-tRNA(Glu) + 35 Gly-tRNA(Gly) + 16 His-tRNA(His) + 59 Ile-tRNA(Ile) + 114 Leu-tRNA(Leu) + 67 Lys-tRNA(Lys) + 15 Met-tRNA(Met) + 36 Phe-tRNA(Phe) + 27 Pro-tRNA(Pro) + 81 Ser-tRNA(Ser) + 47 Thr-tRNA(Thr) + 7 Trp-tRNA(Trp) + 24 Tyr-tRNA(Tyr) + 34 Val-tRNA(Val) → 3418 H+ + 3418 phosphate + 1709 ADP + 1709 GDP + 45 tRNA(Ala) + 48 tRNA(Arg) + 57 tRNA(Asn) + 44 tRNA(Asp) + 11 tRNA(Cys) + 31 tRNA(Gln) + 56 tRNA(Glu) + 35 tRNA(Gly) + 16 tRNA(His) + 59 tRNA(Ile) + 114 tRNA(Leu) + 67 tRNA(Lys) + 15 tRNA(Met) + 36 tRNA(Phe) + 27 tRNA(Pro) + 81 tRNA(Ser) + 47 tRNA(Thr) + 7 tRNA(Trp) + 24 tRNA(Tyr) + 34 tRNA(Val) + YKL188C_peptide in the cytoplasm. r_YKL188C_peptide_translation, no gene assigned.
- 506 H2O + 253 ATP + 253 GTP + 10 Ala-tRNA(Ala) + 8 Arg-tRNA(Arg) + 7 Asn-tRNA(Asn) + 12 Asp-tRNA(Asp) + Cys-tRNA(Cys) + 5 Gln-tRNA(Gln) + 7 Glu-tRNA(Glu) + 3 Gly-tRNA(Gly) + His-tRNA(His) + 11 Ile-tRNA(Ile) + 8 Leu-tRNA(Leu) + 6 Lys-tRNA(Lys) + 4 Met-tRNA(Met) + 5 Phe-tRNA(Phe) + 4 Pro-tRNA(Pro) + 15 Ser-tRNA(Ser) + 5 Thr-tRNA(Thr) + 3 Tyr-tRNA(Tyr) + 11 Val-tRNA(Val) → 506 H+ + 506 phosphate + 253 ADP + 253 GDP + 10 tRNA(Ala) + 8 tRNA(Arg) + 7 tRNA(Asn) + 12 tRNA(Asp) + tRNA(Cys) + 5 tRNA(Gln) + 7 tRNA(Glu) + 3 tRNA(Gly) + tRNA(His) + 11 tRNA(Ile) + 8 tRNA(Leu) + 6 tRNA(Lys) + 4 tRNA(Met) + 5 tRNA(Phe) + 4 tRNA(Pro) + 15 tRNA(Ser) + 5 tRNA(Thr) + 3 tRNA(Tyr) + 11 tRNA(Val) + YKL192C_peptide in the cytoplasm. r_YKL192C_peptide_translation, no gene assigned.
- 1854 H2O + 927 ATP + 927 GTP + 20 Ala-tRNA(Ala) + 23 Arg-tRNA(Arg) + 29 Asn-tRNA(Asn) + 28 Asp-tRNA(Asp) + 5 Cys-tRNA(Cys) + 19 Gln-tRNA(Gln) + 31 Glu-tRNA(Glu) + 22 Gly-tRNA(Gly) + 12 His-tRNA(His) + 29 Ile-tRNA(Ile) + 42 Leu-tRNA(Leu) + 41 Lys-tRNA(Lys) + 15 Met-tRNA(Met) + 31 Phe-tRNA(Phe) + 23 Pro-tRNA(Pro) + 28 Ser-tRNA(Ser) + 20 Thr-tRNA(Thr) + 10 Trp-tRNA(Trp) + 15 Tyr-tRNA(Tyr) + 20 Val-tRNA(Val) → 1854 H+ + 1854 phosphate + 927 ADP + 927 GDP + 20 tRNA(Ala) + 23 tRNA(Arg) + 29 tRNA(Asn) + 28 tRNA(Asp) + 5 tRNA(Cys) + 19 tRNA(Gln) + 31 tRNA(Glu) + 22 tRNA(Gly) + 12 tRNA(His) + 29 tRNA(Ile) + 42 tRNA(Leu) + 41 tRNA(Lys) + 15 tRNA(Met) + 31 tRNA(Phe) + 23 tRNA(Pro) + 28 tRNA(Ser) + 20 tRNA(Thr) + 10 tRNA(Trp) + 15 tRNA(Tyr) + 20 tRNA(Val) + YKL194C_peptide in the cytoplasm. r_YKL194C_peptide_translation, no gene assigned.
- 1942 H2O + 971 ATP + 971 GTP + 32 Ala-tRNA(Ala) + 18 Arg-tRNA(Arg) + 23 Asn-tRNA(Asn) + 23 Asp-tRNA(Asp) + 9 Cys-tRNA(Cys) + 14 Gln-tRNA(Gln) + 33 Glu-tRNA(Glu) + 32 Gly-tRNA(Gly) + 15 His-tRNA(His) + 33 Ile-tRNA(Ile) + 47 Leu-tRNA(Leu) + 34 Lys-tRNA(Lys) + 9 Met-tRNA(Met) + 17 Phe-tRNA(Phe) + 24 Pro-tRNA(Pro) + 39 Ser-tRNA(Ser) + 23 Thr-tRNA(Thr) + 3 Trp-tRNA(Trp) + 16 Tyr-tRNA(Tyr) + 41 Val-tRNA(Val) → 1942 H+ + 1942 phosphate + 971 ADP + 971 GDP + 32 tRNA(Ala) + 18 tRNA(Arg) + 23 tRNA(Asn) + 23 tRNA(Asp) + 9 tRNA(Cys) + 14 tRNA(Gln) + 33 tRNA(Glu) + 32 tRNA(Gly) + 15 tRNA(His) + 33 tRNA(Ile) + 47 tRNA(Leu) + 34 tRNA(Lys) + 9 tRNA(Met) + 17 tRNA(Phe) + 24 tRNA(Pro) + 39 tRNA(Ser) + 23 tRNA(Thr) + 3 tRNA(Trp) + 16 tRNA(Tyr) + 41 tRNA(Val) + YKL211C_peptide in the cytoplasm. r_YKL211C_peptide_translation, no gene assigned.
- 2498 H2O + 1249 ATP + 1249 GTP + 40 Ala-tRNA(Ala) + 30 Arg-tRNA(Arg) + 41 Asn-tRNA(Asn) + 37 Asp-tRNA(Asp) + 4 Cys-tRNA(Cys) + 27 Gln-tRNA(Gln) + 33 Glu-tRNA(Glu) + 37 Gly-tRNA(Gly) + 20 His-tRNA(His) + 32 Ile-tRNA(Ile) + 57 Leu-tRNA(Leu) + 40 Lys-tRNA(Lys) + 7 Met-tRNA(Met) + 40 Phe-tRNA(Phe) + 23 Pro-tRNA(Pro) + 36 Ser-tRNA(Ser) + 35 Thr-tRNA(Thr) + 9 Trp-tRNA(Trp) + 26 Tyr-tRNA(Tyr) + 50 Val-tRNA(Val) → 2498 H+ + 2498 phosphate + 1249 ADP + 1249 GDP + 40 tRNA(Ala) + 30 tRNA(Arg) + 41 tRNA(Asn) + 37 tRNA(Asp) + 4 tRNA(Cys) + 27 tRNA(Gln) + 33 tRNA(Glu) + 37 tRNA(Gly) + 20 tRNA(His) + 32 tRNA(Ile) + 57 tRNA(Leu) + 40 tRNA(Lys) + 7 tRNA(Met) + 40 tRNA(Phe) + 23 tRNA(Pro) + 36 tRNA(Ser) + 35 tRNA(Thr) + 9 tRNA(Trp) + 26 tRNA(Tyr) + 50 tRNA(Val) + YKL212W_peptide in the cytoplasm. r_YKL212W_peptide_translation, no gene assigned.
- 5150 H2O + 2575 ATP + 2575 GTP + 79 Ala-tRNA(Ala) + 58 Arg-tRNA(Arg) + 58 Asn-tRNA(Asn) + 78 Asp-tRNA(Asp) + 14 Cys-tRNA(Cys) + 36 Gln-tRNA(Gln) + 74 Glu-tRNA(Glu) + 125 Gly-tRNA(Gly) + 28 His-tRNA(His) + 111 Ile-tRNA(Ile) + 108 Leu-tRNA(Leu) + 84 Lys-tRNA(Lys) + 19 Met-tRNA(Met) + 58 Phe-tRNA(Phe) + 53 Pro-tRNA(Pro) + 105 Ser-tRNA(Ser) + 79 Thr-tRNA(Thr) + 8 Trp-tRNA(Trp) + 35 Tyr-tRNA(Tyr) + 77 Val-tRNA(Val) → 5150 H+ + 5150 phosphate + 2575 ADP + 2575 GDP + 79 tRNA(Ala) + 58 tRNA(Arg) + 58 tRNA(Asn) + 78 tRNA(Asp) + 14 tRNA(Cys) + 36 tRNA(Gln) + 74 tRNA(Glu) + 125 tRNA(Gly) + 28 tRNA(His) + 111 tRNA(Ile) + 108 tRNA(Leu) + 84 tRNA(Lys) + 19 tRNA(Met) + 58 tRNA(Phe) + 53 tRNA(Pro) + 105 tRNA(Ser) + 79 tRNA(Thr) + 8 tRNA(Trp) + 35 tRNA(Tyr) + 77 tRNA(Val) + YKL215C_peptide in the cytoplasm. r_YKL215C_peptide_translation, no gene assigned.
- 1262 H2O + 631 ATP + 631 GTP + 20 Ala-tRNA(Ala) + 9 Arg-tRNA(Arg) + 22 Asn-tRNA(Asn) + 13 Asp-tRNA(Asp) + 3 Cys-tRNA(Cys) + 7 Gln-tRNA(Gln) + 24 Glu-tRNA(Glu) + 26 Gly-tRNA(Gly) + 3 His-tRNA(His) + 23 Ile-tRNA(Ile) + 29 Leu-tRNA(Leu) + 25 Lys-tRNA(Lys) + 9 Met-tRNA(Met) + 20 Phe-tRNA(Phe) + 17 Pro-tRNA(Pro) + 19 Ser-tRNA(Ser) + 17 Thr-tRNA(Thr) + 12 Tyr-tRNA(Tyr) + 17 Val-tRNA(Val) → 1262 H+ + 1262 phosphate + 631 ADP + 631 GDP + 20 tRNA(Ala) + 9 tRNA(Arg) + 22 tRNA(Asn) + 13 tRNA(Asp) + 3 tRNA(Cys) + 7 tRNA(Gln) + 24 tRNA(Glu) + 26 tRNA(Gly) + 3 tRNA(His) + 23 tRNA(Ile) + 29 tRNA(Leu) + 25 tRNA(Lys) + 9 tRNA(Met) + 20 tRNA(Phe) + 17 tRNA(Pro) + 19 tRNA(Ser) + 17 tRNA(Thr) + 12 tRNA(Tyr) + 17 tRNA(Val) + YKL216W_peptide in the cytoplasm. r_YKL216W_peptide_translation, no gene assigned.
- 2470 H2O + 1235 ATP + 1235 GTP + 56 Ala-tRNA(Ala) + 23 Arg-tRNA(Arg) + 17 Asn-tRNA(Asn) + 27 Asp-tRNA(Asp) + 11 Cys-tRNA(Cys) + 18 Gln-tRNA(Gln) + 37 Glu-tRNA(Glu) + 41 Gly-tRNA(Gly) + 9 His-tRNA(His) + 40 Ile-tRNA(Ile) + 63 Leu-tRNA(Leu) + 32 Lys-tRNA(Lys) + 17 Met-tRNA(Met) + 40 Phe-tRNA(Phe) + 27 Pro-tRNA(Pro) + 41 Ser-tRNA(Ser) + 32 Thr-tRNA(Thr) + 16 Trp-tRNA(Trp) + 29 Tyr-tRNA(Tyr) + 41 Val-tRNA(Val) → 2470 H+ + 2470 phosphate + 1235 ADP + 1235 GDP + 56 tRNA(Ala) + 23 tRNA(Arg) + 17 tRNA(Asn) + 27 tRNA(Asp) + 11 tRNA(Cys) + 18 tRNA(Gln) + 37 tRNA(Glu) + 41 tRNA(Gly) + 9 tRNA(His) + 40 tRNA(Ile) + 63 tRNA(Leu) + 32 tRNA(Lys) + 17 tRNA(Met) + 40 tRNA(Phe) + 27 tRNA(Pro) + 41 tRNA(Ser) + 32 tRNA(Thr) + 16 tRNA(Trp) + 29 tRNA(Tyr) + 41 tRNA(Val) + YKL217W_peptide in the cytoplasm. r_YKL217W_peptide_translation, no gene assigned.
- 1310 H2O + 655 ATP + 655 GTP + 35 Ala-tRNA(Ala) + 15 Arg-tRNA(Arg) + 12 Asn-tRNA(Asn) + 16 Asp-tRNA(Asp) + 3 Cys-tRNA(Cys) + 12 Gln-tRNA(Gln) + 20 Glu-tRNA(Glu) + 34 Gly-tRNA(Gly) + 7 His-tRNA(His) + 22 Ile-tRNA(Ile) + 30 Leu-tRNA(Leu) + 20 Lys-tRNA(Lys) + 8 Met-tRNA(Met) + 12 Phe-tRNA(Phe) + 14 Pro-tRNA(Pro) + 19 Ser-tRNA(Ser) + 15 Thr-tRNA(Thr) + 9 Tyr-tRNA(Tyr) + 24 Val-tRNA(Val) → 1310 H+ + 1310 phosphate + 655 ADP + 655 GDP + 35 tRNA(Ala) + 15 tRNA(Arg) + 12 tRNA(Asn) + 16 tRNA(Asp) + 3 tRNA(Cys) + 12 tRNA(Gln) + 20 tRNA(Glu) + 34 tRNA(Gly) + 7 tRNA(His) + 22 tRNA(Ile) + 30 tRNA(Leu) + 20 tRNA(Lys) + 8 tRNA(Met) + 12 tRNA(Phe) + 14 tRNA(Pro) + 19 tRNA(Ser) + 15 tRNA(Thr) + 9 tRNA(Tyr) + 24 tRNA(Val) + YKL218C_peptide in the cytoplasm. r_YKL218C_peptide_translation, no gene assigned.
- 2850 H2O + 1425 ATP + 1425 GTP + 56 Ala-tRNA(Ala) + 28 Arg-tRNA(Arg) + 29 Asn-tRNA(Asn) + 21 Asp-tRNA(Asp) + 15 Cys-tRNA(Cys) + 15 Gln-tRNA(Gln) + 31 Glu-tRNA(Glu) + 47 Gly-tRNA(Gly) + 18 His-tRNA(His) + 44 Ile-tRNA(Ile) + 71 Leu-tRNA(Leu) + 47 Lys-tRNA(Lys) + 17 Met-tRNA(Met) + 42 Phe-tRNA(Phe) + 28 Pro-tRNA(Pro) + 50 Ser-tRNA(Ser) + 42 Thr-tRNA(Thr) + 11 Trp-tRNA(Trp) + 43 Tyr-tRNA(Tyr) + 57 Val-tRNA(Val) → 2850 H+ + 2850 phosphate + 1425 ADP + 1425 GDP + 56 tRNA(Ala) + 28 tRNA(Arg) + 29 tRNA(Asn) + 21 tRNA(Asp) + 15 tRNA(Cys) + 15 tRNA(Gln) + 31 tRNA(Glu) + 47 tRNA(Gly) + 18 tRNA(His) + 44 tRNA(Ile) + 71 tRNA(Leu) + 47 tRNA(Lys) + 17 tRNA(Met) + 42 tRNA(Phe) + 28 tRNA(Pro) + 50 tRNA(Ser) + 42 tRNA(Thr) + 11 tRNA(Trp) + 43 tRNA(Tyr) + 57 tRNA(Val) + YKL220C_peptide in the cytoplasm. r_YKL220C_peptide_translation, no gene assigned.
- 3606 H2O + 1803 ATP + 1803 GTP + 79 Ala-tRNA(Ala) + 28 Arg-tRNA(Arg) + 49 Asn-tRNA(Asn) + 39 Asp-tRNA(Asp) + 6 Cys-tRNA(Cys) + 28 Gln-tRNA(Gln) + 51 Glu-tRNA(Glu) + 72 Gly-tRNA(Gly) + 18 His-tRNA(His) + 56 Ile-tRNA(Ile) + 77 Leu-tRNA(Leu) + 77 Lys-tRNA(Lys) + 13 Met-tRNA(Met) + 45 Phe-tRNA(Phe) + 39 Pro-tRNA(Pro) + 58 Ser-tRNA(Ser) + 56 Thr-tRNA(Thr) + 10 Trp-tRNA(Trp) + 29 Tyr-tRNA(Tyr) + 71 Val-tRNA(Val) → 3606 H+ + 3606 phosphate + 1803 ADP + 1803 GDP + 79 tRNA(Ala) + 28 tRNA(Arg) + 49 tRNA(Asn) + 39 tRNA(Asp) + 6 tRNA(Cys) + 28 tRNA(Gln) + 51 tRNA(Glu) + 72 tRNA(Gly) + 18 tRNA(His) + 56 tRNA(Ile) + 77 tRNA(Leu) + 77 tRNA(Lys) + 13 tRNA(Met) + 45 tRNA(Phe) + 39 tRNA(Pro) + 58 tRNA(Ser) + 56 tRNA(Thr) + 10 tRNA(Trp) + 29 tRNA(Tyr) + 71 tRNA(Val) + YKR009C_peptide in the cytoplasm. r_YKR009C_peptide_translation, no gene assigned.
- 6738 H2O + 3369 ATP + 3369 GTP + 72 Ala-tRNA(Ala) + 107 Arg-tRNA(Arg) + 126 Asn-tRNA(Asn) + 107 Asp-tRNA(Asp) + 16 Cys-tRNA(Cys) + 58 Gln-tRNA(Gln) + 130 Glu-tRNA(Glu) + 73 Gly-tRNA(Gly) + 60 His-tRNA(His) + 103 Ile-tRNA(Ile) + 168 Leu-tRNA(Leu) + 128 Lys-tRNA(Lys) + 32 Met-tRNA(Met) + 75 Phe-tRNA(Phe) + 64 Pro-tRNA(Pro) + 155 Ser-tRNA(Ser) + 70 Thr-tRNA(Thr) + 30 Trp-tRNA(Trp) + 46 Tyr-tRNA(Tyr) + 64 Val-tRNA(Val) → 6738 H+ + 6738 phosphate + 3369 ADP + 3369 GDP + 72 tRNA(Ala) + 107 tRNA(Arg) + 126 tRNA(Asn) + 107 tRNA(Asp) + 16 tRNA(Cys) + 58 tRNA(Gln) + 130 tRNA(Glu) + 73 tRNA(Gly) + 60 tRNA(His) + 103 tRNA(Ile) + 168 tRNA(Leu) + 128 tRNA(Lys) + 32 tRNA(Met) + 75 tRNA(Phe) + 64 tRNA(Pro) + 155 tRNA(Ser) + 70 tRNA(Thr) + 30 tRNA(Trp) + 46 tRNA(Tyr) + 64 tRNA(Val) + YKR031C_peptide in the cytoplasm. r_YKR031C_peptide_translation, no gene assigned.
- 2414 H2O + 1207 ATP + 1207 GTP + 54 Ala-tRNA(Ala) + 19 Arg-tRNA(Arg) + 20 Asn-tRNA(Asn) + 20 Asp-tRNA(Asp) + 6 Cys-tRNA(Cys) + 10 Gln-tRNA(Gln) + 27 Glu-tRNA(Glu) + 60 Gly-tRNA(Gly) + 8 His-tRNA(His) + 54 Ile-tRNA(Ile) + 52 Leu-tRNA(Leu) + 33 Lys-tRNA(Lys) + 16 Met-tRNA(Met) + 41 Phe-tRNA(Phe) + 26 Pro-tRNA(Pro) + 46 Ser-tRNA(Ser) + 29 Thr-tRNA(Thr) + 15 Trp-tRNA(Trp) + 19 Tyr-tRNA(Tyr) + 48 Val-tRNA(Val) → 2414 H+ + 2414 phosphate + 1207 ADP + 1207 GDP + 54 tRNA(Ala) + 19 tRNA(Arg) + 20 tRNA(Asn) + 20 tRNA(Asp) + 6 tRNA(Cys) + 10 tRNA(Gln) + 27 tRNA(Glu) + 60 tRNA(Gly) + 8 tRNA(His) + 54 tRNA(Ile) + 52 tRNA(Leu) + 33 tRNA(Lys) + 16 tRNA(Met) + 41 tRNA(Phe) + 26 tRNA(Pro) + 46 tRNA(Ser) + 29 tRNA(Thr) + 15 tRNA(Trp) + 19 tRNA(Tyr) + 48 tRNA(Val) + YKR039W_peptide in the cytoplasm. r_YKR039W_peptide_translation, no gene assigned.